Transport, periplasmatic in Escherichia coli 99 0678 (part 2 of 5)
Subsystem of AGORA2 Escherichia coli 99 0678, a genome-scale metabolic model of Escherichia coli 99 0678, version 2.01. It holds 1137 reactions.

212. N-(4-Hydroxyphenyl)Propanamide Glucuronide (AM5 Glucuronide) diffusion extracellular to periplasm
   N-(4-Hydroxyphenyl)Propanamide Glucuronide (AM5 Glucuronide) [extracellular space] <-> N-(4-Hydroxyphenyl)Propanamide Glucuronide (AM5 Glucuronide) [periplasm]

213. Glucuronate transport in via proton symport N-(4-Hydroxyphenyl)Propanamide Glucuronide (AM5 Glucuronide), periplasmatic
   N-(4-Hydroxyphenyl)Propanamide Glucuronide (AM5 Glucuronide) [periplasm] + H+ [periplasm] -> N-(4-Hydroxyphenyl)Propanamide Glucuronide (AM5 Glucuronide) [cytosol] + H+ [cytosol]

214. beta-glucuronidase reaction product export N-(4-Hydroxyphenyl)Propanamide (AM5), periplasmatic
   N-(4-Hydroxyphenyl)Propanamide (AM5) [cytosol] -> N-(4-Hydroxyphenyl)Propanamide (AM5) [periplasm]

215. N-(4-Hydroxyphenyl)Propanamide (AM5) diffusion extracellular to periplasm
   N-(4-Hydroxyphenyl)Propanamide (AM5) [extracellular space] <-> N-(4-Hydroxyphenyl)Propanamide (AM5) [periplasm]

216. Desmethylnoralfentanil Glucuronide (AM6 Glucuronide) diffusion extracellular to periplasm
   Desmethylnoralfentanil Glucuronide (AM6 Glucuronide) [extracellular space] <-> Desmethylnoralfentanil Glucuronide (AM6 Glucuronide) [periplasm]

217. Glucuronate transport in via proton symport Desmethylnoralfentanil Glucuronide (AM6 Glucuronide), periplasmatic
   Desmethylnoralfentanil Glucuronide (AM6 Glucuronide) [periplasm] + H+ [periplasm] -> Desmethylnoralfentanil Glucuronide (AM6 Glucuronide) [cytosol] + H+ [cytosol]

218. beta-glucuronidase reaction product export Desmethylnoralfentanil (AM6), periplasmatic
   Desmethylnoralfentanil (AM6) [cytosol] -> Desmethylnoralfentanil (AM6) [periplasm]

219. Desmethylnoralfentanil (AM6) diffusion extracellular to periplasm
   Desmethylnoralfentanil (AM6) [extracellular space] <-> Desmethylnoralfentanil (AM6) [periplasm]

220. Carboxylamiodarone Glucuronide (M19) diffusion extracellular to periplasm
   Carboxylamiodarone Glucuronide (M19) [extracellular space] <-> Carboxylamiodarone Glucuronide (M19) [periplasm]

221. Glucuronate transport in via proton symport Carboxylamiodarone Glucuronide (M19), periplasmatic
   Carboxylamiodarone Glucuronide (M19) [periplasm] + H+ [periplasm] -> Carboxylamiodarone Glucuronide (M19) [cytosol] + H+ [cytosol]

222. beta-glucuronidase reaction product export Carboxylamiodarone (M12), periplasmatic
   Carboxylamiodarone (M12) [cytosol] -> Carboxylamiodarone (M12) [periplasm]

223. Carboxylamiodarone (M12) diffusion extracellular to periplasm
   Carboxylamiodarone (M12) [extracellular space] <-> Carboxylamiodarone (M12) [periplasm]

224. Amiodarone Glucuronide (M16) diffusion extracellular to periplasm
   Amiodarone Glucuronide (M16) [extracellular space] <-> Amiodarone Glucuronide (M16) [periplasm]

225. Glucuronate transport in via proton symport Amiodarone Glucuronide (M16), periplasmatic
   Amiodarone Glucuronide (M16) [periplasm] + H+ [periplasm] -> Amiodarone Glucuronide (M16) [cytosol] + H+ [cytosol]

226. beta-glucuronidase reaction product export Amiodarone, periplasmatic
   Amiodarone [cytosol] -> Amiodarone [periplasm]

227. Amiodarone diffusion extracellular to periplasm
   Amiodarone [extracellular space] <-> Amiodarone [periplasm]

228. Amantadine M6 Glucuronide diffusion extracellular to periplasm
   Amantadine M6 Glucuronide [extracellular space] <-> Amantadine M6 Glucuronide [periplasm]

229. Glucuronate transport in via proton symport Amantadine M6 Glucuronide, periplasmatic
   Amantadine M6 Glucuronide [periplasm] + H+ [periplasm] -> Amantadine M6 Glucuronide [cytosol] + H+ [cytosol]

230. beta-glucuronidase reaction product export Oxidation Product Of M3 M6, periplasmatic
   Oxidation Product Of M3 M6 [cytosol] -> Oxidation Product Of M3 M6 [periplasm]

231. Oxidation Product Of M3 M6 diffusion extracellular to periplasm
   Oxidation Product Of M3 M6 [extracellular space] <-> Oxidation Product Of M3 M6 [periplasm]

232. 4-Aminobenzoylglycine Glucuronide diffusion extracellular to periplasm
   4-Aminobenzoylglycine Glucuronide [extracellular space] <-> 4-Aminobenzoylglycine Glucuronide [periplasm]

233. Glucuronate transport in via proton symport 4-Aminobenzoylglycine Glucuronide, periplasmatic
   4-Aminobenzoylglycine Glucuronide [periplasm] + H+ [periplasm] -> 4-Aminobenzoylglycine Glucuronide [cytosol] + H+ [cytosol]

234. beta-glucuronidase reaction product export 4-Aminobenzoylglycine, periplasmatic
   4-Aminobenzoylglycine [cytosol] -> 4-Aminobenzoylglycine [periplasm]

235. 4-Aminobenzoylglycine diffusion extracellular to periplasm
   4-Aminobenzoylglycine [extracellular space] <-> 4-Aminobenzoylglycine [periplasm]

236. 7-Amino Nitrozepam diffusion extracellular to periplasm
   7-Amino Nitrozepam [extracellular space] <-> 7-Amino Nitrozepam [periplasm]

237. L-arabinose diffusion extracellular to periplasm
   L-arabinose [extracellular space] <-> L-arabinose [periplasm]

238. L-arabinose transport via ABC system, periplasmatic, EC 3.6.3.17
   L-arabinose [periplasm] + ATP [cytosol] + H2O [cytosol] -> ADP [cytosol] + L-arabinose [cytosol] + H+ [cytosol] + phosphate [cytosol]

239. Arbutin diffusion extracellular to periplasm
   Arbutin [extracellular space] <-> Arbutin [periplasm]

240. arbutin transport via PEP:Pyr PTS, periplasmatic
   Arbutin [periplasm] + Phosphoenolpyruvate [cytosol] -> Arbutin 6-phosphate [cytosol] + Pyruvate [cytosol]

241. L-arginine diffusion extracellular to periplasm
   L-arginine [extracellular space] <-> L-arginine [periplasm]

242. Y+Lat2 Utilized Transport, periplasmatic
   L-arginine [periplasm] + Ornithine [cytosol] <-> L-arginine [cytosol] + Ornithine [periplasm]

243. ornithine transport via ABC system, periplasmatic, EC 3.6.3.21
   ATP [cytosol] + H2O [cytosol] + Ornithine [periplasm] -> ADP [cytosol] + H+ [cytosol] + Ornithine [cytosol] + phosphate [cytosol]

244. putrescine/ornithine antiporter, periplasmatic
   Ornithine [cytosol] + Putrescine [periplasm] <-> Ornithine [periplasm] + Putrescine [cytosol]

245. Ornithine diffusion extracellular to periplasm
   Ornithine [extracellular space] <-> Ornithine [periplasm]

246. putrescine excretion (cytosol to extracellular), periplasmatic
   Putrescine [cytosol] -> Putrescine [periplasm]

247. Putrescine-ABC transport, periplasmatic, EC 3.6.3.31
   ATP [cytosol] + H2O [cytosol] + Putrescine [periplasm] -> ADP [cytosol] + H+ [cytosol] + phosphate [cytosol] + Putrescine [cytosol]

248. putrescine transport in via proton symport, periplasmatic
   H+ [periplasm] + Putrescine [periplasm] -> H+ [cytosol] + Putrescine [cytosol]

249. Putrescine diffusion extracellular to periplasm
   Putrescine [extracellular space] <-> Putrescine [periplasm]

250. L-asparagine diffusion extracellular to periplasm
   L-asparagine [extracellular space] <-> L-asparagine [periplasm]

251. L-asparagine reversible transport via proton symport, periplasmatic
   L-asparagine [periplasm] + H+ [periplasm] <-> L-asparagine [cytosol] + H+ [cytosol]

252. arsenite diffusion extracellular to periplasm
   arsenite [extracellular space] <-> arsenite [periplasm]

253. arsenite transport via diffusion, periplasmatic
   arsenite [periplasm] <-> arsenite [cytosol]

254. arsenate diffusion extracellular to periplasm
   arsenate [extracellular space] <-> arsenate [periplasm]

255. Arsenate transport via permease, periplasmatic
   arsenate [periplasm] <-> arsenate [cytosol]

256. L-aspartate diffusion extracellular to periplasm
   L-aspartate [extracellular space] <-> L-aspartate [periplasm]

257. L-aspartate transport via ABC system, periplasmatic, EC 3.6.3.21
   L-aspartate [periplasm] + ATP [cytosol] + H2O [cytosol] -> ADP [cytosol] + L-aspartate [cytosol] + H+ [cytosol] + phosphate [cytosol]

258. Aspartate transport via proton symport (2 H) irreversible, periplasmatic
   L-aspartate [periplasm] + 2 H+ [periplasm] -> L-aspartate [cytosol] + 2 H+ [cytosol]

259. L-asparate transport via proton symport (3 H), periplasmatic
   L-aspartate [periplasm] + 3 H+ [periplasm] -> L-aspartate [cytosol] + 3 H+ [cytosol]

260. beta-glucuronidase reaction product export atorvastatin-acid, periplasmatic
   atorvastatin-acid [cytosol] -> atorvastatin-acid [periplasm]

261. atorvastatin-acid diffusion extracellular to periplasm
   atorvastatin-acid [extracellular space] <-> atorvastatin-acid [periplasm]

262. atorvastatin-acyl-glucuronide / G2 diffusion extracellular to periplasm
   atorvastatin-acyl-glucuronide / G2 [extracellular space] <-> atorvastatin-acyl-glucuronide / G2 [periplasm]

263. Glucuronate transport in via proton symport atorvastatin-acyl-glucuronide / G2, periplasmatic
   atorvastatin-acyl-glucuronide / G2 [periplasm] + H+ [periplasm] -> atorvastatin-acyl-glucuronide / G2 [cytosol] + H+ [cytosol]

264. atorvastatin-ether-glucuronide -G1 diffusion extracellular to periplasm
   atorvastatin-ether-glucuronide -G1 [extracellular space] <-> atorvastatin-ether-glucuronide -G1 [periplasm]

265. Glucuronate transport in via proton symport atorvastatin-ether-glucuronide -G1, periplasmatic
   atorvastatin-ether-glucuronide -G1 [periplasm] + H+ [periplasm] -> atorvastatin-ether-glucuronide -G1 [cytosol] + H+ [cytosol]

266. atorvastatin-lactone-ether-glucuronide / G3 diffusion extracellular to periplasm
   atorvastatin-lactone-ether-glucuronide / G3 [extracellular space] <-> atorvastatin-lactone-ether-glucuronide / G3 [periplasm]

267. Glucuronate transport in via proton symport atorvastatin-lactone-ether-glucuronide / G3, periplasmatic
   atorvastatin-lactone-ether-glucuronide / G3 [periplasm] + H+ [periplasm] -> atorvastatin-lactone-ether-glucuronide / G3 [cytosol] + H+ [cytosol]

268. beta-glucuronidase reaction product export atorvastatin-lactone, periplasmatic
   atorvastatin-lactone [cytosol] -> atorvastatin-lactone [periplasm]

269. atorvastatin-lactone diffusion extracellular to periplasm
   atorvastatin-lactone [extracellular space] <-> atorvastatin-lactone [periplasm]

270. Bis-(P-Hydroxy-Phenyl)-Pyridyl-2-Methane Glucuronide diffusion extracellular to periplasm
   Bis-(P-Hydroxy-Phenyl)-Pyridyl-2-Methane Glucuronide [extracellular space] <-> Bis-(P-Hydroxy-Phenyl)-Pyridyl-2-Methane Glucuronide [periplasm]

271. Glucuronate transport in via proton symport Bis-(P-Hydroxy-Phenyl)-Pyridyl-2-Methane Glucuronide, periplasmatic
   Bis-(P-Hydroxy-Phenyl)-Pyridyl-2-Methane Glucuronide [periplasm] + H+ [periplasm] -> Bis-(P-Hydroxy-Phenyl)-Pyridyl-2-Methane Glucuronide [cytosol] + H+ [cytosol]

272. beta-glucuronidase reaction product export (Bis-(P-Hydroxyphenyl)-Pyridyl-2-Methane, periplasmatic
   (Bis-(P-Hydroxyphenyl)-Pyridyl-2-Methane [cytosol] -> (Bis-(P-Hydroxyphenyl)-Pyridyl-2-Methane [periplasm]

273. (Bis-(P-Hydroxyphenyl)-Pyridyl-2-Methane diffusion extracellular to periplasm
   (Bis-(P-Hydroxyphenyl)-Pyridyl-2-Methane [extracellular space] <-> (Bis-(P-Hydroxyphenyl)-Pyridyl-2-Methane [periplasm]

274. beta-glucuronidase reaction product export BILR 355, periplasmatic
   BILR 355 [cytosol] -> BILR 355 [periplasm]

275. BILR 355 diffusion extracellular to periplasm
   BILR 355 [extracellular space] <-> BILR 355 [periplasm]

276. BILR M10 diffusion extracellular to periplasm
   BILR M10 [extracellular space] <-> BILR M10 [periplasm]

277. Glucuronate transport in via proton symport BILR M10, periplasmatic
   BILR M10 [periplasm] + H+ [periplasm] -> BILR M10 [cytosol] + H+ [cytosol]

278. BILR M12 diffusion extracellular to periplasm
   BILR M12 [extracellular space] <-> BILR M12 [periplasm]

279. Glucuronate transport in via proton symport BILR M12, periplasmatic
   BILR M12 [periplasm] + H+ [periplasm] -> BILR M12 [cytosol] + H+ [cytosol]

280. beta-glucuronidase reaction product export BILR M14, periplasmatic
   BILR M14 [cytosol] -> BILR M14 [periplasm]

281. BILR M14 diffusion extracellular to periplasm
   BILR M14 [extracellular space] <-> BILR M14 [periplasm]

282. BILR M15 diffusion extracellular to periplasm
   BILR M15 [extracellular space] <-> BILR M15 [periplasm]

283. Glucuronate transport in via proton symport BILR M15, periplasmatic
   BILR M15 [periplasm] + H+ [periplasm] -> BILR M15 [cytosol] + H+ [cytosol]

284. BILR M16 diffusion extracellular to periplasm
   BILR M16 [extracellular space] <-> BILR M16 [periplasm]

285. Glucuronate transport in via proton symport BILR M16, periplasmatic
   BILR M16 [periplasm] + H+ [periplasm] -> BILR M16 [cytosol] + H+ [cytosol]

286. beta-glucuronidase reaction product export BILR M7, periplasmatic
   BILR M7 [cytosol] -> BILR M7 [periplasm]

287. BILR M7 diffusion extracellular to periplasm
   BILR M7 [extracellular space] <-> BILR M7 [periplasm]

288. Bosentan Glucuronide diffusion extracellular to periplasm
   Bosentan Glucuronide [extracellular space] <-> Bosentan Glucuronide [periplasm]

289. Glucuronate transport in via proton symport Bosentan Glucuronide, periplasmatic
   Bosentan Glucuronide [periplasm] + H+ [periplasm] -> Bosentan Glucuronide [cytosol] + H+ [cytosol]

290. beta-glucuronidase reaction product export Bosentan, periplasmatic
   Bosentan [cytosol] -> Bosentan [periplasm]

291. Bosentan diffusion extracellular to periplasm
   Bosentan [extracellular space] <-> Bosentan [periplasm]

292. Biotin diffusion extracellular to periplasm
   Biotin [extracellular space] <-> Biotin [periplasm]

293. Biotin uptake via permease (reversible), periplasmatic
   Biotin [periplasm] <-> Biotin [cytosol]

294. butanesulfonate diffusion extracellular to periplasm
   butanesulfonate [extracellular space] <-> butanesulfonate [periplasm]

295. butanesulfonate transport via ABC system, periplasmatic
   ATP [cytosol] + butanesulfonate [periplasm] + H2O [cytosol] -> ADP [cytosol] + butanesulfonate [cytosol] + H+ [cytosol] + phosphate [cytosol]

296. Benzamide transport via proton symport, periplasm
   Benzamide [periplasm] + H+ [periplasm] <-> Benzamide [cytosol] + H+ [cytosol]

297. Benzoic Acid Glucuronide diffusion extracellular to periplasm
   Benzoic Acid Glucuronide [extracellular space] <-> Benzoic Acid Glucuronide [periplasm]

298. Glucuronate transport in via proton symport Benzoic Acid Glucuronide, periplasmatic
   Benzoic Acid Glucuronide [periplasm] + H+ [periplasm] -> Benzoic Acid Glucuronide [cytosol] + H+ [cytosol]

299. beta-glucuronidase reaction product export Benzoate, periplasmatic
   benzoate [cytosol] -> benzoate [periplasm]

300. benzoate diffusion extracellular to periplasm
   benzoate [extracellular space] <-> benzoate [periplasm]

301. chenodeoxycholate diffusion extracellular to periplasm
   chenodeoxycholate [extracellular space] <-> chenodeoxycholate [periplasm]

302. Bile acid transport, chenodeoxycholate, periplasmatic
   chenodeoxycholate [periplasm] + H+ [periplasm] <-> chenodeoxycholate [cytosol] + H+ [cytosol]

303. calcium(2+) diffusion extracellular to periplasm, EC 3.6.3.8
   calcium(2+) [extracellular space] <-> calcium(2+) [periplasm]

304. Calcium transport via proton antiport, irreversible, periplasmatic
   calcium(2+) [periplasm] + H+ [cytosol] -> calcium(2+) [cytosol] + H+ [periplasm]

305. S-carboxy ibuprofen glucuronide diffusion extracellular to periplasm
   S-carboxy ibuprofen glucuronide [extracellular space] <-> S-carboxy ibuprofen glucuronide [periplasm]

306. Glucuronate transport in via proton symport (in),S-carboxy ibuprofen glucuronide, periplasmatic
   S-carboxy ibuprofen glucuronide [periplasm] + H+ [periplasm] -> S-carboxy ibuprofen glucuronide [cytosol] + H+ [cytosol]

307. beta-glucuronidase reaction product export,S-carboxy ibuprofen, periplasmatic
   S-carboxy ibuprofen [cytosol] -> S-carboxy ibuprofen [periplasm]

308. S-carboxy ibuprofen diffusion extracellular to periplasm
   S-carboxy ibuprofen [extracellular space] <-> S-carboxy ibuprofen [periplasm]

309. Cob(I)alamin diffusion extracellular to periplasm
   Cob(I)alamin [extracellular space] <-> Cob(I)alamin [periplasm]

310. Cob(1)alamin transport via ABC system, periplasmatic, EC 3.6.3.33
   ATP [cytosol] + Cob(I)alamin [periplasm] + H2O [cytosol] -> ADP [cytosol] + Cob(I)alamin [cytosol] + H+ [cytosol] + phosphate [cytosol]

311. Cobalamin secretion, periplasmatic
   Cob(I)alamin [cytosol] -> Cob(I)alamin [periplasm]

312. Cob(II)alamin diffusion extracellular to periplasm
   Cob(II)alamin [extracellular space] <-> Cob(II)alamin [periplasm]

313. Cob(II)alamin transport via ABC system, periplasmatic
   ATP [cytosol] + Cob(II)alamin [periplasm] + H2O [cytosol] -> ADP [cytosol] + Cob(II)alamin [cytosol] + H+ [cytosol] + phosphate [cytosol]

314. Carbamazepine Glucuronide diffusion extracellular to periplasm
   Carbamazepine Glucuronide [extracellular space] <-> Carbamazepine Glucuronide [periplasm]

315. Glucuronate transport in via proton symport Carbamazepine Glucuronide, periplasmatic
   Carbamazepine Glucuronide [periplasm] + H+ [periplasm] -> Carbamazepine Glucuronide [cytosol] + H+ [cytosol]

316. beta-glucuronidase reaction product export Carbamazepine, periplasmatic
   Carbamazepine [cytosol] -> Carbamazepine [periplasm]

317. Carbamazepine diffusion extracellular to periplasm
   Carbamazepine [extracellular space] <-> Carbamazepine [periplasm]

318. cadmium transport out via ABC system, periplasmatic
   ATP [cytosol] + Cadmium [cytosol] + H2O [cytosol] -> ADP [cytosol] + Cadmium [periplasm] + H+ [cytosol] + phosphate [cytosol]

319. Cadmium diffusion extracellular to periplasm
   Cadmium [extracellular space] <-> Cadmium [periplasm]

320. CD6168 Glucuronide diffusion extracellular to periplasm
   CD6168 Glucuronide [extracellular space] <-> CD6168 Glucuronide [periplasm]

321. Glucuronate transport in via proton symport CD6168 Glucuronide, periplasmatic
   CD6168 Glucuronide [periplasm] + H+ [periplasm] -> CD6168 Glucuronide [cytosol] + H+ [cytosol]

322. beta-glucuronidase reaction product export CD6168, periplasmatic
   CD6168 [cytosol] -> CD6168 [periplasm]

323. CD6168 diffusion extracellular to periplasm
   CD6168 [extracellular space] <-> CD6168 [periplasm]

324. L-cysteinylglycine diffusion extracellular to periplasm
   L-cysteinylglycine [extracellular space] <-> L-cysteinylglycine [periplasm]

325. L-cysteinylglycine transport via ABC system, periplasmatic
   ATP [cytosol] + L-cysteinylglycine [periplasm] + H2O [cytosol] -> ADP [cytosol] + L-cysteinylglycine [cytosol] + H+ [cytosol] + phosphate [cytosol]

326. Chloramphenicol 3-Glucuronide diffusion extracellular to periplasm
   Chloramphenicol 3-Glucuronide [extracellular space] <-> Chloramphenicol 3-Glucuronide [periplasm]

327. Glucuronate transport in via proton symport Chloramphenicol 3-Glucuronide, periplasmatic
   Chloramphenicol 3-Glucuronide [periplasm] + H+ [periplasm] -> Chloramphenicol 3-Glucuronide [cytosol] + H+ [cytosol]

328. beta-glucuronidase reaction product export Chloramphenicol, periplasmatic
   Chloramphenicol [cytosol] -> Chloramphenicol [periplasm]

329. Chloramphenicol diffusion extracellular to periplasm
   Chloramphenicol [extracellular space] <-> Chloramphenicol [periplasm]

330. Cholate diffusion extracellular to periplasm
   Cholate [extracellular space] <-> Cholate [periplasm]

331. Bile acid transport, cholate, periplasmatic
   Cholate [periplasm] + H+ [periplasm] <-> Cholate [cytosol] + H+ [cytosol]

332. Choline diffusion extracellular to periplasm
   Choline [extracellular space] <-> Choline [periplasm]

333. choline transport via proton symport, reversible, periplasmatic
   Choline [periplasm] + H+ [periplasm] <-> Choline [cytosol] + H+ [cytosol]

334. Citrate diffusion extracellular to periplasm
   Citrate [extracellular space] <-> Citrate [periplasm]

335. Citrate transport via succinate antiport, periplasmatic
   Citrate [periplasm] + Succinate [cytosol] <-> Citrate [cytosol] + Succinate [periplasm]

336. succinate transport via proton symport (2 H), periplasmatic
   2 H+ [periplasm] + Succinate [periplasm] -> 2 H+ [cytosol] + Succinate [cytosol]

337. Succinate transport via diffusion, periplasmatic
   Succinate [cytosol] <-> Succinate [periplasm]

338. Succintate transport via proton symport (3 H), periplasmatic
   3 H+ [periplasm] + Succinate [periplasm] -> 3 H+ [cytosol] + Succinate [cytosol]

339. Succinate diffusion extracellular to periplasm
   Succinate [extracellular space] <-> Succinate [periplasm]

340. Carboxycelecoxib Glucuronide diffusion extracellular to periplasm
   Carboxycelecoxib Glucuronide [extracellular space] <-> Carboxycelecoxib Glucuronide [periplasm]

341. Glucuronate transport in via proton symport Carboxycelecoxib Glucuronide, periplasmatic
   Carboxycelecoxib Glucuronide [periplasm] + H+ [periplasm] -> Carboxycelecoxib Glucuronide [cytosol] + H+ [cytosol]

342. beta-glucuronidase reaction product export Carboxycelecoxib, periplasmatic
   Carboxycelecoxib [cytosol] -> Carboxycelecoxib [periplasm]

343. Carboxycelecoxib diffusion extracellular to periplasm
   Carboxycelecoxib [extracellular space] <-> Carboxycelecoxib [periplasm]

344. Celecoxib Glucuronide diffusion extracellular to periplasm
   Celecoxib Glucuronide [extracellular space] <-> Celecoxib Glucuronide [periplasm]

345. Glucuronate transport in via proton symport Celecoxib Glucuronide, periplasmatic
   Celecoxib Glucuronide [periplasm] + H+ [periplasm] -> Celecoxib Glucuronide [cytosol] + H+ [cytosol]

346. beta-glucuronidase reaction product export Celecoxib, periplasmatic
   Celecoxib [cytosol] -> Celecoxib [periplasm]

347. Celecoxib diffusion extracellular to periplasm
   Celecoxib [extracellular space] <-> Celecoxib [periplasm]

348. beta-glucuronidase reaction product export Clopidogrel Carboxylic Acid, periplasmatic
   Clopidogrel Carboxylic Acid [cytosol] -> Clopidogrel Carboxylic Acid [periplasm]

349. Clopidogrel Carboxylic Acid diffusion extracellular to periplasm
   Clopidogrel Carboxylic Acid [extracellular space] <-> Clopidogrel Carboxylic Acid [periplasm]

350. Clopidogrel Acyl-Beta-D-Glucuronide diffusion extracellular to periplasm
   Clopidogrel Acyl-Beta-D-Glucuronide [extracellular space] <-> Clopidogrel Acyl-Beta-D-Glucuronide [periplasm]

351. Glucuronate transport in via proton symport Clopidogrel Acyl-Beta-D-Glucuronide, periplasmatic
   Clopidogrel Acyl-Beta-D-Glucuronide [periplasm] + H+ [periplasm] -> Clopidogrel Acyl-Beta-D-Glucuronide [cytosol] + H+ [cytosol]

352. Chloride diffusion extracellular to periplasm
   Chloride [extracellular space] <-> Chloride [periplasm]

353. Major Facilitator(MFS) TCDB:2.A.1.14.6, periplasmatic
   Chloride [periplasm] <-> Chloride [cytosol]

354. carbon dioxide diffusion extracellular to periplasm
   CO2 [extracellular space] <-> CO2 [periplasm]

355. CO2 Transporter via Diffusion, periplasmatic
   CO2 [periplasm] <-> CO2 [cytosol]

356. Co2+ diffusion extracellular to periplasm
   Co2+ [extracellular space] <-> Co2+ [periplasm]

357. cobalt transport in/out via permease (no H+), periplasmatic
   Co2+ [cytosol] <-> Co2+ [periplasm]

358. L-Carnitine diffusion extracellular to periplasm
   L-Carnitine [extracellular space] <-> L-Carnitine [periplasm]

359. Carnitine/butyrobetaine antiporter, periplasmatic
   L-Carnitine [periplasm] + gamma-butyrobetaine [cytosol] <-> L-Carnitine [cytosol] + gamma-butyrobetaine [periplasm]

360. gamma-butyrobetaine diffusion extracellular to periplasm
   gamma-butyrobetaine [extracellular space] <-> gamma-butyrobetaine [periplasm]

361. beta-glucuronidase reaction product export cerivastatin-M1, periplasmatic
   cerivastatin-M1 [cytosol] -> cerivastatin-M1 [periplasm]

362. cerivastatin-M1 diffusion extracellular to periplasm
   cerivastatin-M1 [extracellular space] <-> cerivastatin-M1 [periplasm]

363. beta-glucuronidase reaction product export cerivastatin-M23, periplasmatic
   cerivastatin-M23 [cytosol] -> cerivastatin-M23 [periplasm]

364. cerivastatin-M23 diffusion extracellular to periplasm
   cerivastatin-M23 [extracellular space] <-> cerivastatin-M23 [periplasm]

365. cytosine diffusion extracellular to periplasm
   cytosine [extracellular space] <-> cytosine [periplasm]

366. cytosine transport in via proton symport, periplasmatic
   cytosine [periplasm] + H+ [periplasm] -> cytosine [cytosol] + H+ [cytosol]

367. crotonobetaine diffusion extracellular to periplasm
   crotonobetaine [extracellular space] <-> crotonobetaine [periplasm]

368. Crotonobetaine transport, periplasmatic
   crotonobetaine [cytosol] -> crotonobetaine [periplasm]

369. Cu2+ diffusion extracellular to periplasm
   Cu2+ [extracellular space] <-> Cu2+ [periplasm]

370. Copper transport via ABC system, periplasmatic
   ATP [cytosol] + Cu2+ [periplasm] + H2O [cytosol] -> ADP [cytosol] + Cu2+ [cytosol] + H+ [cytosol] + phosphate [cytosol]

371. Copper export via ATPase, periplasmatic
   ATP [cytosol] + Cu2+ [cytosol] + H2O [cytosol] -> ADP [cytosol] + Cu2+ [periplasm] + H+ [cytosol] + phosphate [cytosol]

372. cerivastatin-M1-glucuronide diffusion extracellular to periplasm
   cerivastatin-M1-glucuronide [extracellular space] <-> cerivastatin-M1-glucuronide [periplasm]

373. Glucuronate transport in via proton symport cerivastatin-M1-glucuronide, periplasmatic
   cerivastatin-M1-glucuronide [periplasm] + H+ [periplasm] -> cerivastatin-M1-glucuronide [cytosol] + H+ [cytosol]

374. cerivastatin-M23-glucuronide diffusion extracellular to periplasm
   cerivastatin-M23-glucuronide [extracellular space] <-> cerivastatin-M23-glucuronide [periplasm]

375. Glucuronate transport in via proton symport cerivastatin-M23-glucuronide, periplasmatic
   cerivastatin-M23-glucuronide [periplasm] + H+ [periplasm] -> cerivastatin-M23-glucuronide [cytosol] + H+ [cytosol]

376. Cyanate diffusion extracellular to periplasm
   Cyanate [extracellular space] <-> Cyanate [periplasm]

377. Cyanate transport via proton symport, periplasmatic
   Cyanate [periplasm] + H+ [periplasm] -> Cyanate [cytosol] + H+ [cytosol]

378. Cytidine diffusion extracellular to periplasm
   Cytidine [extracellular space] <-> Cytidine [periplasm]

379. cytidine transport in via proton symport, periplasmatic
   Cytidine [periplasm] + H+ [periplasm] -> Cytidine [cytosol] + H+ [cytosol]

380. Cytidine Transport in via Sodium Symport, periplasmatic
   Cytidine [periplasm] + Sodium [periplasm] -> Cytidine [cytosol] + Sodium [cytosol]

381. Clonazepam diffusion extracellular to periplasm
   Clonazepam [extracellular space] <-> Clonazepam [periplasm]

382. Deaminated Amiodarone Glucuronide (M14) diffusion extracellular to periplasm
   Deaminated Amiodarone Glucuronide (M14) [extracellular space] <-> Deaminated Amiodarone Glucuronide (M14) [periplasm]

383. Glucuronate transport in via proton symport Deaminated Amiodarone Glucuronide (M14), periplasmatic
   Deaminated Amiodarone Glucuronide (M14) [periplasm] + H+ [periplasm] -> Deaminated Amiodarone Glucuronide (M14) [cytosol] + H+ [cytosol]

384. beta-glucuronidase reaction product export Deaminated Amiodarone (M5), periplasmatic
   Deaminated Amiodarone (M5) [cytosol] -> Deaminated Amiodarone (M5) [periplasm]

385. Deaminated Amiodarone (M5) diffusion extracellular to periplasm
   Deaminated Amiodarone (M5) [extracellular space] <-> Deaminated Amiodarone (M5) [periplasm]

386. 2-deoxyadenosine diffusion extracellular to periplasm
   2-deoxyadenosine [extracellular space] <-> 2-deoxyadenosine [periplasm]

387. deoxyadenosine transport in via proton symport reversible, periplasmatic
   2-deoxyadenosine [periplasm] + H+ [periplasm] <-> 2-deoxyadenosine [cytosol] + H+ [cytosol]

388. Diclofenac Acyl Glucuronide diffusion extracellular to periplasm
   Diclofenac Acyl Glucuronide [extracellular space] <-> Diclofenac Acyl Glucuronide [periplasm]

389. Glucuronate transport in via proton symport Diclofenac Acyl Glucuronide, periplasmatic
   Diclofenac Acyl Glucuronide [periplasm] + H+ [periplasm] -> Diclofenac Acyl Glucuronide [cytosol] + H+ [cytosol]

390. beta-glucuronidase reaction product export Diclofenac, periplasmatic
   Diclofenac [cytosol] -> Diclofenac [periplasm]

391. Diclofenac diffusion extracellular to periplasm
   Diclofenac [extracellular space] <-> Diclofenac [periplasm]

392. deoxycholic acid diffusion extracellular to periplasm
   deoxycholic acid [extracellular space] <-> deoxycholic acid [periplasm]

393. Deoxycytidine diffusion extracellular to periplasm
   Deoxycytidine [extracellular space] <-> Deoxycytidine [periplasm]

394. deoxycytidine transport in via proton symport reversible, periplasmatic
   Deoxycytidine [periplasm] + H+ [periplasm] <-> Deoxycytidine [cytosol] + H+ [cytosol]

395. Di-N-Desethylamiodarone Glucuronide Conjugate (DDEA_Glc)  diffusion extracellular to periplasm
   Di-N-Desethylamiodarone Glucuronide Conjugate (DDEA_Glc) [extracellular space] <-> Di-N-Desethylamiodarone Glucuronide Conjugate (DDEA_Glc) [periplasm]

396. Glucuronate transport in via proton symport Di-N-Desethylamiodarone Glucuronide Conjugate (DDEA_Glc), periplasmatic
   Di-N-Desethylamiodarone Glucuronide Conjugate (DDEA_Glc) [periplasm] + H+ [periplasm] -> Di-N-Desethylamiodarone Glucuronide Conjugate (DDEA_Glc) [cytosol] + H+ [cytosol]

397. beta-glucuronidase reaction product export Di-N-Desethylamiodarone (DDEA), periplasmatic
   Di-N-Desethylamiodarone (DDEA) [cytosol] -> Di-N-Desethylamiodarone (DDEA) [periplasm]

398. Di-N-Desethylamiodarone (DDEA)  diffusion extracellular to periplasm
   Di-N-Desethylamiodarone (DDEA) [extracellular space] <-> Di-N-Desethylamiodarone (DDEA) [periplasm]

399. Desmethylastemozole Glucuronide diffusion extracellular to periplasm
   Desmethylastemozole Glucuronide [extracellular space] <-> Desmethylastemozole Glucuronide [periplasm]

400. Glucuronate transport in via proton symport Desmethylastemozole Glucuronide, periplasmatic
   Desmethylastemozole Glucuronide [periplasm] + H+ [periplasm] -> Desmethylastemozole Glucuronide [cytosol] + H+ [cytosol]

401. beta-glucuronidase reaction product export Desmethylastemizole, periplasmatic
   Desmethylastemizole [cytosol] -> Desmethylastemizole [periplasm]

402. Desmethylastemizole diffusion extracellular to periplasm
   Desmethylastemizole [extracellular space] <-> Desmethylastemizole [periplasm]

403. Gemcitabine diffusion extracellular to periplasm
   Gemcitabine [extracellular space] <-> Gemcitabine [periplasm]

404. Cytidine Deaminase (Gemcitabine), periplasmatic
   Gemcitabine + H2O + H+ -> 2,2-Difluorodeoxyuridine + Ammonium  (periplasm)

405. 2,2-Difluorodeoxyuridine diffusion extracellular to periplasm
   2,2-Difluorodeoxyuridine [extracellular space] <-> 2,2-Difluorodeoxyuridine [periplasm]

406. glycochenodeoxycholate diffusion extracellular to periplasm
   glycochenodeoxycholate [extracellular space] <-> glycochenodeoxycholate [periplasm]

407. Deoxyguanosine diffusion extracellular to periplasm
   Deoxyguanosine [extracellular space] <-> Deoxyguanosine [periplasm]

408. deoxyguanosine transport in via proton symport, periplasmatic
   Deoxyguanosine [periplasm] + H+ [periplasm] -> Deoxyguanosine [cytosol] + H+ [cytosol]

409. 2,3-dihydroxicinnamic acid diffusion extracellular to periplasm
   2,3-dihydroxicinnamic acid [extracellular space] <-> 2,3-dihydroxicinnamic acid [periplasm]

410. 2,3-dihydroxicinnamic acid transport in via proton symport reversible, periplasmatic
   2,3-dihydroxicinnamic acid [periplasm] + H+ [periplasm] <-> 2,3-dihydroxicinnamic acid [cytosol] + H+ [cytosol]

411. 3-(2,3-Dihydroxyphenyl)propanoate diffusion extracellular to periplasm
   3-(2,3-Dihydroxyphenyl)propanoate [extracellular space] <-> 3-(2,3-Dihydroxyphenyl)propanoate [periplasm]

412. 3-(2,3-Dihydroxyphenyl)propanoate transport in via proton symport reversible, periplasmatic
   3-(2,3-Dihydroxyphenyl)propanoate [periplasm] + H+ [periplasm] <-> 3-(2,3-Dihydroxyphenyl)propanoate [cytosol] + H+ [cytosol]

413. Digoxin 16-Glucuronide diffusion extracellular to periplasm
   Digoxin 16-Glucuronide [extracellular space] <-> Digoxin 16-Glucuronide [periplasm]

414. Glucuronate transport in via proton symport Digoxin 16-Glucuronide, periplasmatic
   Digoxin 16-Glucuronide [periplasm] + H+ [periplasm] -> Digoxin 16-Glucuronide [cytosol] + H+ [cytosol]

415. beta-glucuronidase reaction product export Digoxin, periplasmatic
   Digoxin [cytosol] -> Digoxin [periplasm]

416. Digoxin diffusion extracellular to periplasm
   Digoxin [extracellular space] <-> Digoxin [periplasm]

417. Deoxyinosine diffusion extracellular to periplasm
   Deoxyinosine [extracellular space] <-> Deoxyinosine [periplasm]

418. deoxyinosine transport in via proton symport, periplasmatic
   Deoxyinosine [periplasm] + H+ [periplasm] -> Deoxyinosine [cytosol] + H+ [cytosol]

419. Deleobuvir Glucuronide diffusion extracellular to periplasm
   Deleobuvir Glucuronide [extracellular space] <-> Deleobuvir Glucuronide [periplasm]

420. Glucuronate transport in via proton symport Deleobuvir Glucuronide, periplasmatic
   Deleobuvir Glucuronide [periplasm] + H+ [periplasm] -> Deleobuvir Glucuronide [cytosol] + H+ [cytosol]

421. beta-glucuronidase reaction product export Deleobuvir, periplasmatic
   Deleobuvir [cytosol] -> Deleobuvir [periplasm]

422. Deleobuvir diffusion extracellular to periplasm
   Deleobuvir [extracellular space] <-> Deleobuvir [periplasm]

423. Dimethylamine diffusion extracellular to periplasm
   Dimethylamine [extracellular space] <-> Dimethylamine [periplasm]

424. Dimethylamine transport via proton symport, reversible, periplasmatic
   Dimethylamine [periplasm] + H+ [periplasm] <-> Dimethylamine [cytosol] + H+ [cytosol]

425. Dimethyl sulfoxide diffusion extracellular to periplasm
   Dimethyl sulfoxide [extracellular space] <-> Dimethyl sulfoxide [periplasm]

426. Dimethyl sulfide diffusion extracellular to periplasm
   Dimethyl sulfide [extracellular space] <-> Dimethyl sulfide [periplasm]

427. beta-glucuronidase reaction product export 5-O-Desmethyl Donepezil, periplasmatic
   5-O-Desmethyl Donepezil [cytosol] -> 5-O-Desmethyl Donepezil [periplasm]

428. 5-O-Desmethyl Donepezil diffusion extracellular to periplasm
   5-O-Desmethyl Donepezil [extracellular space] <-> 5-O-Desmethyl Donepezil [periplasm]

429. beta-glucuronidase reaction product export 6-O-Desmethyldonepezil, periplasmatic
   6-O-Desmethyldonepezil [cytosol] -> 6-O-Desmethyldonepezil [periplasm]

430. 6-O-Desmethyldonepezil diffusion extracellular to periplasm
   6-O-Desmethyldonepezil [extracellular space] <-> 6-O-Desmethyldonepezil [periplasm]

431. Donepezil Metabolite M11 diffusion extracellular to periplasm
   Donepezil Metabolite M11 [extracellular space] <-> Donepezil Metabolite M11 [periplasm]

432. Glucuronate transport in via proton symport Donepezil Metabolite M11, periplasmatic
   Donepezil Metabolite M11 [periplasm] + H+ [periplasm] -> Donepezil Metabolite M11 [cytosol] + H+ [cytosol]

433. Donepezil Metabolite M12 diffusion extracellular to periplasm
   Donepezil Metabolite M12 [extracellular space] <-> Donepezil Metabolite M12 [periplasm]

434. Glucuronate transport in via proton symport Donepezil Metabolite M12, periplasmatic
   Donepezil Metabolite M12 [periplasm] + H+ [periplasm] -> Donepezil Metabolite M12 [cytosol] + H+ [cytosol]

435. Donepezil Metabolite M13 diffusion extracellular to periplasm
   Donepezil Metabolite M13 [extracellular space] <-> Donepezil Metabolite M13 [periplasm]

436. Glucuronate transport in via proton symport Donepezil Metabolite M13, periplasmatic
   Donepezil Metabolite M13 [periplasm] + H+ [periplasm] -> Donepezil Metabolite M13 [cytosol] + H+ [cytosol]

437. Donepezil Metabolite M14 diffusion extracellular to periplasm
   Donepezil Metabolite M14 [extracellular space] <-> Donepezil Metabolite M14 [periplasm]

438. Glucuronate transport in via proton symport Donepezil Metabolite M14, periplasmatic
   Donepezil Metabolite M14 [periplasm] + H+ [periplasm] -> Donepezil Metabolite M14 [cytosol] + H+ [cytosol]

439. beta-glucuronidase reaction product export Donepezil Metabolite M9, periplasmatic
   Donepezil Metabolite M9 [cytosol] -> Donepezil Metabolite M9 [periplasm]

440. Donepezil Metabolite M9 diffusion extracellular to periplasm
   Donepezil Metabolite M9 [extracellular space] <-> Donepezil Metabolite M9 [periplasm]

441. Etravarine Dihydroxylated Glucuronide diffusion extracellular to periplasm
   Etravarine Dihydroxylated Glucuronide [extracellular space] <-> Etravarine Dihydroxylated Glucuronide [periplasm]

442. Glucuronate transport in via proton symport Etravarine Dihydroxylated Glucuronide, periplasmatic
   Etravarine Dihydroxylated Glucuronide [periplasm] + H+ [periplasm] -> Etravarine Dihydroxylated Glucuronide [cytosol] + H+ [cytosol]

443. beta-glucuronidase reaction product export Etravarine Dihydroxylated (M4  M5  M6), periplasmatic
   Etravarine Dihydroxylated (M4, M5, M6) [cytosol] -> Etravarine Dihydroxylated (M4, M5, M6) [periplasm]

444. Etravarine Dihydroxylated (M4, M5, M6) diffusion extracellular to periplasm
   Etravarine Dihydroxylated (M4, M5, M6) [extracellular space] <-> Etravarine Dihydroxylated (M4, M5, M6) [periplasm]

445. Dihydroxyvoriconazole Glucuronide diffusion extracellular to periplasm
   Dihydroxyvoriconazole Glucuronide [extracellular space] <-> Dihydroxyvoriconazole Glucuronide [periplasm]

446. Glucuronate transport in via proton symport Dihydroxyvoriconazole Glucuronide, periplasmatic
   Dihydroxyvoriconazole Glucuronide [periplasm] + H+ [periplasm] -> Dihydroxyvoriconazole Glucuronide [cytosol] + H+ [cytosol]